AGORA2 Lactobacillus paracasei T71499: CoA synthesis
Organism: Lactobacillus paracasei T71499
11 reactions and 10 genes.
Reactions are grouped by the subsystem they have in other AGORA2 strains.

reaction | equation | compartment | EC | gene rule | PMID
acyl-carrier protein synthase | apoprotein + CoA → acyl carrier protein + H+ + adenosine 3,5-bismonophosphate(4-) | cytoplasm | 2.7.8.7 | LCAT71499_RS01845 or WP_032785622.1 or LCAT71499_RS02950 | -
Pantothenate Kinase | ATP + (R)-Pantothenate → D-4-Phosphopantothenate + ADP + H+ | cytoplasm | 2.7.1.33 | 1051658.3.2009_7.peg | -
Phosphopantothenate-Cysteine Ligase | D-4-Phosphopantothenate + ATP + L-cysteine → N-((R)-4-Phosphopantothenoyl)-L-cysteine + AMP + H+ + Diphosphate | cytoplasm | 6.3.2.-, 6.3.2.5 | LCAT71499_RS05910 | -
Phosphopantothenoylcysteine Decarboxylase | N-((R)-4-Phosphopantothenoyl)-L-cysteine + H+ → CO2 + Pantetheine 4-phosphate | cytoplasm | 4.1.1.36 | 1051658.3.1710.peg | -
Phosphopantetheine Adenylyltransferase (Ec 2.7.7.3) | ATP + H+ + Pantetheine 4-phosphate → Dephospho-CoA + Diphosphate | cytoplasm | - | 1051658.3.1355_15.peg | -
Dephospho Coenzyme A Kinase | ATP + Dephospho-CoA → ADP + CoA + H+ | cytoplasm | 2.7.1.24 | 1051658.3.1792_12.peg | -
ATP:Pantothenate 4-Phosphotransferase | ATP + pantetheine ⇌ ADP + H+ + Pantetheine 4-phosphate | cytoplasm | 2.7.1.33 | 1051658.3.2009_7.peg | -
(R)-4-Phosphopantothenate:L-Cysteine Ligase Ec:6.3.2.5 | D-4-Phosphopantothenate + CTP + L-cysteine → N-((R)-4-Phosphopantothenoyl)-L-cysteine + CMP + H+ + Diphosphate | cytoplasm | 6.3.2.5 | 1051658.3.1710.peg | -
2 dehydropantoate formaldehyde lyase 3 methyl 2 oxobutanoate forming | 2-Dehydropantoate ⇌ 3-methyl-2-oxobutanoate + formaldehyde | cytoplasm | - | LCAT71499_RS05305 | -
3-methyl-2-oxobutanoate hydroxymethyltransferase | 3-methyl-2-oxobutanoate + H2O + 5,10-Methylenetetrahydrofolate → 2-Dehydropantoate + 5,6,7,8-Tetrahydrofolate | cytoplasm | 2.1.2.11 | LCAT71499_RS05305 | -
2-dehydropantoate 2-reductase | 2-Dehydropantoate + H+ + NADPH → NADP+ + (R)-Pantoate | cytoplasm | 1.1.1.169 | 1051658.3.1526.peg | -

Genes: LCAT71499_RS05305, LCAT71499_RS01845, WP_032785622.1, LCAT71499_RS02950, 1051658.3.1792_12.peg, 1051658.3.1526.peg, 1051658.3.2009_7.peg, 1051658.3.1710.peg, LCAT71499_RS05910, 1051658.3.1355_15.peg